140.36 (emmamglass/Bacterial_Pathogens_GENRE_Database): Propanoate metabolism
Organism: Borrelia hermsii
4 reactions and 3 genes.
The model file names no subsystems; reactions are grouped by the subsystem or pathway that their identifiers have in BiGG, VMH, KEGG or MetaCyc, so a group may be only a fragment of its pathway.
Identifiers like bhr:BH0622 are KEGG genes, often of other species, which seem to stand in for this genome's matching genes.

1. ATP:propanoate phosphotransferase, EC 2.7.2.1, 2.7.2.15
   Propionate + ATP ⇌ Propionyl phosphate + ADP  (cytosol)
   Genes: bhr:BH0622

2. PTAALT-RXN, EC 2.3.1.-, 2.3.1.222, 2.3.1.8
   Propionyl-CoA + Phosphate ⇌ CoA + Propionyl phosphate  (cytosol)
   Genes: bhr:BH0589

3. 2-Hydroxybutyrate:NAD+ oxidoreductase, EC 1.1.1.27
   2-Hydroxybutyrate + NAD ⇌ NADH + H+ + 2-Oxobutyrate  (cytosol)
   Genes: bhi:L283_00420

4. Malonyl-Coa:Pyruvate Carboxytransferase, EC 2.1.3.1
   Pyruvate + Malonyl-CoA ⇌ Acetyl-CoA + Oxaloacetate  (cytosol)